# Starch and sucrose metabolism - Tateyamaria sp. SN6-1
KEGG pathway taty00500
Organism: Tateyamaria sp. SN6-1 (Prokaryotes > Bacteria > Alphaproteobacteria > Tateyamaria)
Projected from a reference pathway through KEGG orthologs, so not all of it need apply to this organism.
Only part of this genome's gene assignments is listed here.
Class: Metabolism > Carbohydrate metabolism

Reactions:
* D-Glucose 1-phosphate => UDP-glucose. UTP + D-Glucose 1-phosphate <=> Diphosphate + UDP-glucose (R00289, EC 2.7.7.9). Catalysed by UTP--glucose-1-phosphate uridylyltransferase: galU (ACERHN_09400).
* D-Glucose 6-phosphate <=> D-Fructose 6-phosphate (R00771, EC 5.3.1.9). Catalysed by glucose-6-phosphate isomerase: pgi (ACERHN_19400).
* D-Fructose => D-Fructose 6-phosphate. ATP + D-Fructose <=> ADP + D-Fructose 6-phosphate (R00760, EC 2.7.1.4). Catalysed by fructokinase: ACERHN_14710.
